pair4_20-220REF (csiro/PLUM): genome-scale metabolic model of Pseudomonas aeruginosa PAO1
File pair4_20-220REF.xml in the GitHub repository csiro/PLUM.

The model has 220 reactions, 582 metabolites and 26 genes. Metabolites by compartment: cytosol 582.
The model file names no subsystems; reactions are grouped by the subsystem or pathway that their identifiers have in BiGG, VMH, KEGG or MetaCyc, so a group may be only a fragment of its pathway.

Subsystems (reactions, genes):
- Reactions with no subsystem: 26, 8
- Triacylglycerol biosynthesis: 16, 0
- Fatty acid biosynthesis: 13, 0
- Phosphoglycerolipid metabolism: 10, 0
- Cofactor and Prosthetic Group Biosynthesis: 9, 5
- Fatty acid oxidation: 7, 0
- Expanded Glycerophospholipid metabolism: 6, 0
- Fatty Acid Metabolism: 6, 0
- Intracellular source/sink: 5, 0
- Glycerophospholipid metabolism: 5, 0
- Pentose phosphate pathway: 4, 1
- Fatty acid synthesis: 4, 0
- Inositol phosphate metabolism: 4, 0
- Purine and Pyrimidine Biosynthesis: 3, 2
- Cell Envelope Biosynthesis: 3, 1
- Alternate Carbon Metabolism: 3, 0
- Central Metabolism: 3, 0
- Biomass and maintenance functions: 3, 0
- Threonine and Lysine Metabolism: 2, 2
- Tyrosine, Tryptophan, and Phenylalanine Metabolism: 2, 2
- Arginine and proline metabolism: 2, 1
- Amino Acid Metabolism: 2, 0
- Fatty acid biosynthesis: Long chain omega-3 synthesis: 2, 0
- Amino acids and related molecules: 2, 0
- Alternate Carbon and Nitrogen source, Amines and Polyamines Metabolism: 2, 0
- Bile acid synthesis: 2, 0
- VITAMIN A METABOLISM: 2, 0
- tRNA charging: 2, 0
- Sphingolipid metabolism: 2, 0
- Triacylglycerol Synthesis: 2, 0
- Glycerolipid metabolism: 2, 0
- Carbohydrates and related molecules: 2, 0
- Triacylglycerol degradation: 2, 0
- Peptide metabolism: 2, 0
- Inorganic Ion Transport and Metabolism: 2, 0
- Membrane Lipid Metabolism: 2, 0
- Cell Wall/Membrane/Envelope Metabolism: 2, 0
- Expanded DAG metabolism: 2, 0
- Purine metabolism: 2, 0
- Oxidative Phosphorylation: 1, 2
- Histidine metabolism: 1, 2
- Glycolysis/Gluconeogensis/Butanoate metabolism: 1, 0
- Bile Acid Biosynthesis: 1, 0
- PHAs Metabolism: 1, 0
- Nitrite metabolism: 1, 0
- Coenzymes and prosthetic groups: 1, 0
- Cofactor biosynthesis: Thiamine (B1): 1, 0
- Cysteine Metabolism: 1, 0
- Arachidonic acid metabolism: 1, 0
- Methionine Metabolism: 1, 0
- Porphyrin and chlorophyll metabolism: 1, 0
- Lipid Metabolism: 1, 0
- Methane metabolism: 1, 0
- Cofactor biosynthesis: Folate biosynthesis: 1, 0
- Nucleotides: 1, 0
- Cysteine and methionine metabolism: 1, 0
- Terpenoid backbone biosynthesis: 1, 0
- Complex Alcohol Metabolism: 1, 0
- Valine, leucine, and isoleucine metabolism: 1, 0
- Pyrimidine metabolism: 1, 0
- Nitrogen metabolism: 1, 0
- Glycine, serine and threonine metabolism: 1, 0
- Methionine Salvage: 1, 0
- Vitamin D: 1, 0
- Ubiquinone Biosynthesis: 1, 0
- Nucleotide Metabolism: 1, 0
- Lipopolysaccharide Biosynthesis / Recycling: 1, 0
- Expanded Phospholipid metabolism: 1, 0
- TCA cycle: 1, 0
- N-Glycan biosynthesis: 1, 0
- Thiamin Biosynthesis: 1, 0
- Steroid Metabolism: 1, 0
- Lipopolysaccharide biosynthesis: 1, 0
- Folate Metabolism: 1, 0
- Sterol Biosynthesis: 1, 0
- EICOSANOID METABOLISM: 1, 0
- Cholesterol degradation: 1, 0
- Tyrosine metabolism: 1, 0
- Valine, leucine and isoleucine degradation: 1, 0
- Oxidoreduction of electron transfer metabolites: 1, 0
- Carnitine shuttle: 1, 0
- Amino acid metabolism: Alanine, Aspartate and Glutamate metabolism: 1, 0
- Membrane Metabolism: 1, 0
- SPERMINE DEGRADATION: 1, 0
- Starch and sucrose metabolism: 1, 0
- Anaplerotic Reactions: 1, 0
- Vitamin B12 metabolism: 1, 0

Biomass reaction BIOMASS_PROTEIN_1: 0.423632 L-Alanyl-tRNA(Ala) + 0.0918089 L-Arginyl-tRNA(Arg) + 0.197582 L-Asparaginyl-tRNA(Asn) + 0.218521 L-Aspartyl-tRNA(Asp) + 0.0209808 L-Cysteinyl-tRNA(Cys) + 0.12695 L-Glutaminyl-tRNA(Gln) + 0.236004 L-Glutamyl-tRNA(Glu) + 0.0602471 L-Histidyl-tRNA(His) + 0.265789 L-Isoleucyl-tRNA(Ile) + 0.233693 L-Lysine-tRNA (Lys) + 0.0760398 L-Methionyl-tRNA (Met) + 0.11429 L-Phenylalanyl-tRNA(Phe) + 0.149975 L-Prolyl-tRNA(Pro) + 0.255602 L-Seryl-tRNA(Ser) + 0.217279 L-Threonyl-tRNA(Thr) + 0.0153399 L-Tryptophanyl-tRNA(Trp) + 0.0762944 L-Tyrosyl-tRNA(Tyr) + 0.286922 L-Valyl-tRNA(Val) + 0.489884 Glycyl-tRNA(Gly) + 0.296138 L-Leucyl-tRNA(Leu) => 1gPROTEIN2 + 0.423632 TRNA(Ala) + 0.0918089 TRNA(Arg) + 0.197582 TRNA Asn C10H17O10PR2 + 0.218521 TRNA(Asp) + 0.0209808 TRNA(Cys) + 0.362954 TRNA (Glu) + 0.0602471 TRNA(His) + 0.265789 TRNA(Ile) + 0.233693 TRNA(Lys) + 0.0760398 TRNA(Met) + 0.11429 TRNA(Phe) + 0.149975 TRNA(Pro) + 0.255602 TRNA(Ser) + 0.217279 TRNA(Thr) + 0.0153399 TRNA(Trp) + 0.0762944 TRNA(Tyr) + 0.286922 TRNA(Val) + 0.489884 TRNA(Gly) + 0.296138 TRNA(Leu)

Biomass reaction B subtilis biomass  demand: 0.000367 10-Formyltetrahydrofolate + 0.193021 L-Arginine + 0.147987 L-Asparagine + 0.003205 Calcium + 5e-06 Cardiolipin B subtilis C7172H13744O1700P200 + 0.00011 Diglucosyl 1 2 diacylglycerol C4636H8672O1500 + 0.022982 DATP C10H12N5O12P3 + 0.01738 DCTP C9H12N3O13P3 + 0.017398 DGTP C10H12N5O13P3 + 0.00345 Iron (Fe3+) + 0.000503 GMP C10H12N5O8P + 0.003624 Glycerol teichoic acid n45 unlinked unsubstituted C151H297N2O238P46 + 0.002347 Glycerol teichoic acid n45 unlinked D ala substituted C286H612N47O328P46 + 0.001819 Glycerol teichoic acid n45 unlinked glucose substituted C421H749N2O464P46 + 0.081739 L-Histidine + 0.706312 Potassium + 7e-06 Lipoteichoic acid n24 linked glucose substituted C26236H47072O25500P2400 + 6e-06 Lipoteichoic acid n24 linked N acetyl D glucosamine C31036H54272N2400O25500P2400 + 1.8e-05 Lipoteichoic acid n24 linked D alanine substituted C19036H39872N2400O18300P2400 + 1.5e-05 Lipoteichoic acid n24 linked unsubstituted C11836H23072O13500P2400 + 2.2e-05 Lysylphophatidylglycerol C4336H8572N200O1100P100 + 8.6e-05 Monoglucosyl 1 2 diacylglycerol C4036H7672O1000 + 0.101714 Magnesium + 0.000266 Menaquinol 7 C46H66O2 + 0.101817 Peptidoglycan subunit of Bacillus subtilis C40H62N8O21 + 0.000176 Phosphatidylglycerol B subtils C3736H7272O1000P100 + 0.00056 Phosphatidylethanolamine B subtilis C3636H7172N100O800P100 + 6.6e-05 Triglucosyl 1 2 diacylglycerol C5236H9672O2000 + 0.003112 Minor teichoic acid acetylgalactosamine glucose phosphate n30 C420H750N30O420P30 + 0.186317 L-Threonine + 0.054336 L-Tryptophan + 0.306734 L-Valine + 0.266902 L-Alanine + 0.00467 AMP + 0.148014 L-Aspartate + 105.053 ATP + 0.000251 CDP C9H12N3O11P2 + 0.001042 CMP C9H12N3O8P + 0.038902 CTP C9H12N3O14P3 + 0.05699 L-Cysteine + 0.022899 DTTP C10H13N2O14P3 + 0.00018 GDP C10H12N5O11P2 + 0.260335 L-Glutamine + 0.260378 L-Glutamate + 0.408288 Glycine + 0.062667 GTP C10H12N5O14P3 + 105 H2O + 0.269905 L-Isoleucine + 0.346445 L-Leucine + 0.323093 L-Lysine + 0.113326 L-Methionine + 0.016164 Nicotinamide adenine dinucleotide + 0.000934 Nicotinamide adenine dinucleotide phosphate + 0.000216 Nicotinamide adenine dinucleotide phosphate - reduced + 0.175939 L-Phenylalanine + 0.000918 Diphosphate + 0.160642 L-Proline + 0.216213 L-Serine + 0.110824 L-Tyrosine + 0.041501 UTP C9H11N2O15P3 => 104.997 ADP + 105 H+ + 104.986 Phosphate